Urea cycle in Streptococcus mutans TCI 249
Subsystem of AGORA2 Streptococcus mutans TCI 249, a genome-scale metabolic model of Streptococcus mutans TCI 249, version 2.01. It holds 7 reactions and 8 genes.

- Acetyl-CoA + L-glutamate => N-acetyl-L-glutamate(2-) + CoA + H+ in the cytosol. N-acetylglutamate synthase (EC 2.3.1.1), encoded by KAS_RS0103045.
- 2-acetamido-5-oxopentanoate + NADP+ + phosphate <=> N-acetyl-L-gamma-glutamyl phosphate(3-) + H+ + NADPH in the cytosol. N-acetyl-g-glutamyl-phosphate reductase (EC 1.2.1.38), encoded by KAS_RS0103040 or WP_019318749.1.
- L-Glutamate 5-semialdehyde => 1-Pyrroline-5-carboxylate + H2O + H+ in the cytosol. L-Glutamate 5-Semialdehyde Dehydratase (Spontaneous), no gene assigned.
- L-arginine + Glycine <=> guanidinoacetic acid + Ornithine in the cytosol. Glycine Amidinotransferase, Cytosolic (EC 2.1.4.1), encoded by KAS_RS0102250.
- Carbamoyl phosphate + Ornithine <=> L-citrulline + H+ + phosphate in the cytosol. ornithine carbamoyltransferase (EC 2.1.3.3), encoded by WP_002264700.1 or KAS_RS0102580.
- H+ + Ornithine => CO2 + Putrescine in the cytosol. Ornithine Decarboxylase (EC 4.1.1.17), encoded by KAS_RS0107715 or I6L88_RS01175.
- S-Adenosylmethioninamine + Putrescine => 5-Methylthioadenosine + H+ + Spermidine in the cytosol. Spermidine Synthase (EC 2.5.1.16), no gene assigned.

Genes: KAS_RS0103045, KAS_RS0103040, WP_019318749.1, KAS_RS0102250, WP_002264700.1, KAS_RS0102580, KAS_RS0107715, I6L88_RS01175